Path2Models BMID000000141985: Streptomycin biosynthesis
Organism: Actinobacillus pleuropneumoniae serotype 3 (strain JL03)
4 reactions and 5 genes.
The model assigns no subsystems; reactions are grouped by the KEGG pathway of their KEGG reaction, so a group may be only a fragment of its pathway. Arrows are two-way because the pipeline did not curate directions.

1. dTDPglucose 4,6-hydro-lyase (MNXR5009_i), EC 4.2.1.46
   H2O + dTDP-4-dehydro-6-deoxy-alpha-D-glucose <=> dTDP-alpha-D-glucose  (intracellular)
   Genes: APJL_1497 or MetaCyc_GIX7_1516_MONOMER

2. dTTP:alpha-D-glucose-1-phosphate thymidylyltransferase (MNXR31449_i), EC 2.7.7.24, 2.7.7.33
   H(+) + diphosphate(3-) + dTDP-alpha-D-glucose <=> H(+) + dTTP(3-) + alpha-D-glucose 1-phosphate(2-)  (intracellular)
   Genes: MetaCyc_GIX7_636_MONOMER

3. 1D-myo-inositol-3-phosphate lyase (isomerizing) (MNXR60386_i), EC 5.5.1.4
   beta-D-glucose 6-phosphate(2-) <=> 1D-myo-inositol 3-phosphate(2-)  (intracellular)

4. 1D-myo-Inositol 3-phosphate phosphohydrolase (MNXR3546_i), EC 3.1.3.25
   H2O + 1D-myo-inositol 3-phosphate(2-) <=> myo-inositol + phosphate  (intracellular)
   Genes: APJL_0207 or MetaCyc_GIX7_211_MONOMER

Genes: APJL_0207, MetaCyc_GIX7_211_MONOMER, APJL_1497, MetaCyc_GIX7_1516_MONOMER, MetaCyc_GIX7_636_MONOMER